Riboflavin metabolism in an organism or community that the file does not name
Subsystem of S78_minglc_871_04-11-2021 (andreas-wagner-uzh/community-assembly-2022), a genome-scale metabolic model of an organism or community that the file does not name. It holds 4 reactions.
The model file names no subsystems; reactions are grouped by the subsystem or pathway that their identifiers have in BiGG, VMH, KEGG or MetaCyc, so a group may be only a fragment of its pathway.

1. GTP 7,8-8,9-dihydrolase (pyrophosphate-forming)
   3 H2O + GTP => PPi + for + 25drapp  (cytosol)

2. 2,5-Diamino-6-hydroxy-4-(5-phosphoribosylamino)-pyrimidine
   H2O + 25drapp => NH3 + 5apru  (cytosol)

3. 3,4-Dihydroxy-2-butanone 4-phosphate synthase
   ru5p-D => for + db4p  (cytosol)

4. Hydroquinone:oxygen oxidoreductase
   O2 + 2 Quinol => 2 H2O + 2 Chinone  (cytosol)